One subsystem of filtered-Reactions.tbl (DriesClose/Validation-PaRMMoSaHN), a genome-scale metabolic model of an organism or community that the file does not name: 36 reactions and 15 genes.

1. 2-phospho-D-glycerate hydro-lyase (phosphoenolpyruvate-forming), EC 4.2.1.11
   2-Phospho-D-glycerate <=> H2O + Phosphoenolpyruvate  (cytosol)
   Genes: EGBHEG_25955
   KEGG R00658; MetaNetX MNXR97932

2. ATP:pyruvate 2-O-phosphotransferase, EC 2.7.1.40
   H+ + ADP + Phosphoenolpyruvate => Pyruvate + ATP  (cytosol)
   Genes: EGBHEG_06850 or EGBHEG_25260
   KEGG R00200; MetaNetX MNXR103371

3. GTP:pyruvate 2-O-phosphotransferase, EC 2.7.1.40
   H+ + Phosphoenolpyruvate + GDP => Pyruvate + GTP  (cytosol)
   Genes: EGBHEG_06850 or EGBHEG_25260
   KEGG R00430; MetaNetX MNXR100460

4. CTP:pyruvate 2-O-phosphotransferase, EC 2.7.1.40
   H+ + Phosphoenolpyruvate + CDP => Pyruvate + CTP  (cytosol)
   Genes: EGBHEG_06850 or EGBHEG_25260
   KEGG R00572; MetaNetX MNXR103373

5. CTP:D-fructose-6-phosphate 1-phosphotransferase, EC 2.7.1.11
   CTP + D-fructose-6-phosphate => H+ + CDP + D-fructose-1,6-bisphosphate  (cytosol)
   Genes: EGBHEG_06845 or EGBHEG_18480
   KEGG R00767; MetaNetX MNXR106674

6. D-fructose-1,6-bisphosphate D-glyceraldehyde-3-phosphate-lyase (glycerone-phosphate-forming), EC 4.1.2.13, 4.1.2.7
   D-fructose-1,6-bisphosphate <=> Glycerone-phosphate + Glyceraldehyde3-phosphate  (cytosol)
   Genes: EGBHEG_00765
   KEGG R01068; MetaNetX MNXR99459

7. D-glyceraldehyde-3-phosphate aldose-ketose-isomerase, EC 5.3.1.1
   Glyceraldehyde3-phosphate <=> Glycerone-phosphate  (cytosol)
   Genes: EGBHEG_07860 or EGBHEG_25940
   KEGG R01015; MetaNetX MNXR104918

8. Sedoheptulose 1,7-bisphosphate D-glyceraldehyde-3-phosphate-lyase, EC 4.1.2.13, 4.1.2.7
   Sedoheptulose 1,7-bisphosphate <=> Glycerone-phosphate + D-Erythrose4-phosphate  (cytosol)
   Genes: EGBHEG_00765
   KEGG R01829; MetaNetX MNXR99461

9. D-Fructose 1-phosphate D-glyceraldehyde-3-phosphate-lyase, EC 4.1.2.13, 4.1.2.7
   D-fructose-1-phosphate <=> Glycerone-phosphate + D-Glyceraldehyde  (cytosol)
   Genes: EGBHEG_00765
   KEGG R02568; MetaNetX MNXR99460

10. beta-D-fructose-1,6-bisphosphate D-glyceraldehyde-3-phosphate-lyase (glycerone-phosphate-forming), EC 4.1.2.13, 4.1.2.7
   1,6-di-O-phosphonato-beta-D-fructofuranose <=> Glycerone-phosphate + Glyceraldehyde3-phosphate  (cytosol)
   Genes: EGBHEG_00765

11. D-Glyceraldehyde-3-phosphate:NAD+ oxidoreductase(phosphorylating), EC 1.2.1.12
   Phosphate + NAD + Glyceraldehyde3-phosphate <=> H+ + NADH + 1,3-Bisphospho-D-glycerate  (cytosol)
   Genes: EGBHEG_25930
   KEGG R01061; MetaNetX MNXR100040

12. ATP:3-phospho-D-glycerate 1-phosphotransferase, EC 2.7.2.3
   ATP + 3-Phosphoglycerate <=> ADP + 1,3-Bisphospho-D-glycerate  (cytosol)
   Genes: EGBHEG_25935
   KEGG R01512; MetaNetX MNXR102538

13. CTP:Sedoheptulose 7-phosphate 1-phosphotransferase, EC 2.7.1.11
   CTP + Sedoheptulose7-phosphate => H+ + CDP + Sedoheptulose 1,7-bisphosphate  (cytosol)
   Genes: EGBHEG_06845 or EGBHEG_18480

14. CTP:D-Tagatose 6-phosphate 1-phosphotransferase, EC 2.7.1.11
   CTP + D-Tagatose 6-phosphate => H+ + CDP + D-Tagatose 1,6-biphosphate  (cytosol)
   Genes: EGBHEG_06845 or EGBHEG_18480
   KEGG R03237; MetaNetX MNXR108039

15. CTP:D-fructose-6-phosphate 1-phosphotransferase, EC 2.7.1.11
   CTP + 6-O-phosphonato-beta-D-fructofuranose => H+ + CDP + 1,6-di-O-phosphonato-beta-D-fructofuranose  (cytosol)
   Genes: EGBHEG_06845 or EGBHEG_18480

16. UTP:pyruvate 2-O-phosphotransferase, EC 2.7.1.40
   H+ + UDP + Phosphoenolpyruvate => Pyruvate + UTP  (cytosol)
   Genes: EGBHEG_06850 or EGBHEG_25260
   KEGG R00659; MetaNetX MNXR103372

17. UTP:D-fructose-6-phosphate 1-phosphotransferase, EC 2.7.1.11
   UTP + D-fructose-6-phosphate => H+ + UDP + D-fructose-1,6-bisphosphate  (cytosol)
   Genes: EGBHEG_06845 or EGBHEG_18480
   KEGG R00769; MetaNetX MNXR106676

18. UTP:Sedoheptulose 7-phosphate 1-phosphotransferase, EC 2.7.1.11
   UTP + Sedoheptulose7-phosphate => H+ + UDP + Sedoheptulose 1,7-bisphosphate  (cytosol)
   Genes: EGBHEG_06845 or EGBHEG_18480

19. UTP:D-Tagatose 6-phosphate 1-phosphotransferase, EC 2.7.1.11
   UTP + D-Tagatose 6-phosphate => H+ + UDP + D-Tagatose 1,6-biphosphate  (cytosol)
   Genes: EGBHEG_06845 or EGBHEG_18480
   KEGG R03238; MetaNetX MNXR108040

20. UTP:D-fructose-6-phosphate 1-phosphotransferase, EC 2.7.1.11
   UTP + 6-O-phosphonato-beta-D-fructofuranose => H+ + UDP + 1,6-di-O-phosphonato-beta-D-fructofuranose  (cytosol)
   Genes: EGBHEG_06845 or EGBHEG_18480

21. ITP:pyruvate 2-O-phosphotransferase, EC 2.7.1.40
   H+ + Phosphoenolpyruvate + IDP => Pyruvate + ITP  (cytosol)
   Genes: EGBHEG_06850 or EGBHEG_25260
   KEGG R00724; MetaNetX MNXR103374

22. ITP:D-fructose-6-phosphate 1-phosphotransferase, EC 2.7.1.11
   ITP + D-fructose-6-phosphate => H+ + IDP + D-fructose-1,6-bisphosphate  (cytosol)
   Genes: EGBHEG_06845 or EGBHEG_18480
   KEGG R00770; MetaNetX MNXR106677

23. ITP:Sedoheptulose 7-phosphate 1-phosphotransferase, EC 2.7.1.11
   ITP + Sedoheptulose7-phosphate => H+ + IDP + Sedoheptulose 1,7-bisphosphate  (cytosol)
   Genes: EGBHEG_06845 or EGBHEG_18480

24. ITP:D-Tagatose 6-phosphate 1-phosphotransferase, EC 2.7.1.11
   ITP + D-Tagatose 6-phosphate => H+ + IDP + D-Tagatose 1,6-biphosphate  (cytosol)
   Genes: EGBHEG_06845 or EGBHEG_18480
   KEGG R03239; MetaNetX MNXR108041

25. ITP:D-fructose-6-phosphate 1-phosphotransferase, EC 2.7.1.11
   ITP + 6-O-phosphonato-beta-D-fructofuranose => H+ + IDP + 1,6-di-O-phosphonato-beta-D-fructofuranose  (cytosol)
   Genes: EGBHEG_06845 or EGBHEG_18480

26. dATP:pyruvate 2-O-phosphotransferase, EC 2.7.1.40
   H+ + Phosphoenolpyruvate + dADP => Pyruvate + dATP  (cytosol)
   Genes: EGBHEG_06850 or EGBHEG_25260
   KEGG R01138; MetaNetX MNXR97145

27. dGTP:pyruvate 2-O-phosphotransferase, EC 2.7.1.40
   H+ + Phosphoenolpyruvate + dGDP => Pyruvate + dGTP  (cytosol)
   Genes: EGBHEG_06850 or EGBHEG_25260
   KEGG R01858; MetaNetX MNXR95613

28. NTP:pyruvate O2-phosphotransferase, EC 2.7.1.40
   H+ + Phosphoenolpyruvate + NDP => Pyruvate + NTP  (cytosol)
   Genes: EGBHEG_06850 or EGBHEG_25260
   KEGG R02320; MetaNetX MNXR107441

29. ATP:D-fructose-6-phosphate 1-phosphotransferase, EC 2.7.1.11
   ATP + D-fructose-6-phosphate => H+ + ADP + D-fructose-1,6-bisphosphate  (cytosol)
   Genes: EGBHEG_06845 or EGBHEG_18480
   KEGG R00756; MetaNetX MNXR106666

30. diphosphate:D-fructose-6-phosphate 1-phosphotransferase, EC 2.7.1.90
   PPi + D-fructose-6-phosphate => Phosphate + H+ + D-fructose-1,6-bisphosphate  (cytosol)
   Genes: EGBHEG_07870 or EGBHEG_08335 or EGBHEG_25865
   KEGG R00764; MetaNetX MNXR106672

31. 2-Phospho-D-glycerate 2,3-phosphomutase, EC 5.4.2.12
   2-Phospho-D-glycerate <=> 3-Phosphoglycerate  (cytosol)
   Genes: EGBHEG_25945
   KEGG R01518; MetaNetX MNXR102547

32. ATP:Sedoheptulose 7-phosphate 1-phosphotransferase, EC 2.7.1.11
   ATP + Sedoheptulose7-phosphate => H+ + ADP + Sedoheptulose 1,7-bisphosphate  (cytosol)
   Genes: EGBHEG_06845 or EGBHEG_18480
   KEGG R01843; MetaNetX MNXR102510

33. ATP:D-tagatose-6-phosphate 1-phosphotransferase, EC 2.7.1.11
   ATP + D-Tagatose 6-phosphate => H+ + ADP + D-Tagatose 1,6-biphosphate  (cytosol)
   Genes: EGBHEG_00460 or EGBHEG_06845 or EGBHEG_18480
   KEGG R03236; MetaNetX MNXR102509

34. 3-Phospho-D-erythronate hydro-lyase, EC 4.2.1.11
   3-Phospho-D-erythronate <=> H2O + Phosphoenol-4-deoxy-3-tetrulosonate  (cytosol)
   Genes: EGBHEG_25955
   KEGG R04206; MetaNetX MNXR108733

35. diphosphate:beta-D-fructose-6-phosphate 1-phosphotransferase, EC 2.7.1.90
   PPi + 6-O-phosphonato-beta-D-fructofuranose => Phosphate + H+ + 1,6-di-O-phosphonato-beta-D-fructofuranose  (cytosol)
   Genes: EGBHEG_07870 or EGBHEG_08335 or EGBHEG_25865

36. ATP:D-fructose-6-phosphate 1-phosphotransferase, EC 2.7.1.11
   ATP + 6-O-phosphonato-beta-D-fructofuranose => H+ + ADP + 1,6-di-O-phosphonato-beta-D-fructofuranose  (cytosol)
   Genes: EGBHEG_06845 or EGBHEG_18480

Genes: EGBHEG_06850, EGBHEG_25260, EGBHEG_25955, EGBHEG_06845, EGBHEG_18480, EGBHEG_07870, EGBHEG_08335, EGBHEG_25865, EGBHEG_07860, EGBHEG_25940, EGBHEG_25930, EGBHEG_00765, EGBHEG_25935, EGBHEG_25945, EGBHEG_00460

Subsystem: glycolysis IV (plant cytosol)